Path2Models BMID000000140907: Glutathione metabolism
Organism: Pedobacter heparinus (strain ATCC 13125 / DSM 2366 / NCIB 9290)
17 reactions and 19 genes.
The model assigns no subsystems; reactions are grouped by the KEGG pathway of their KEGG reaction, so a group may be only a fragment of its pathway. Arrows are two-way because the pipeline did not curate directions.

reaction | equation | compartment | EC | gene rule | PMID
MNXR2793_i: 6-phospho-D-gluconate:NADP+ 2-oxidoreductase (decarboxylating) | CO(2) + D-ribulose 5-phosphate(2-) + NADPH ⇌ 6-phosphonatooxy-D-gluconate + NADP(+) | intracellular | 1.1.1.-, 1.1.1.44 | Phep_1676 or Phep_2404 or MetaCyc_GHL9_1695_MONOMER or MetaCyc_GHL9_2428_MONOMER | -
MNXR2456_i: D-glucose-6-phosphate:NADP+ 1-oxidoreductase | H(+) + 6-O-phosphono-D-glucono-1,5-lactone + NADPH ⇌ NADP(+) + beta-D-glucose 6-phosphate(2-) | intracellular | 1.1.1.49 | Phep_1675 or MetaCyc_GHL9_1694_MONOMER | -
MNXR31729_i: Isocitrate:NADP+ oxidoreductase (decarboxylating) | CO(2) + 2-oxoglutarate + NADPH ⇌ NADP(+) + isocitrate(3-) | intracellular | 1.1.1.42 | Phep_0734 | -
MNXR15452_i: trypanathione:NADP+ oxidoreductase | H(+) + trypanothione disulfide(1+) + NADPH ⇌ trypanothione(1+) + NADP(+) | intracellular | 1.8.1.12 | Phep_0690 or Phep_0691 | -
MNXR18054_i: 2'-deoxyribonucleoside-diphosphate:trypanothione-disulfide 2'-oxidoreductase | H2O + 2'-deoxyribonucleoside diphosphate + trypanothione disulfide(1+) ⇌ trypanothione(1+) + ribonucleoside diphosphate | intracellular | 1.17.4.1 | Phep_0690 or Phep_0691 | -
MNXR60754_i: trypanothione:hydroperoxide oxidoreductase | H2O + trypanothione disulfide(1+) + a primary alcohol ⇌ trypanothione(1+) + alkyl hydroperoxide | intracellular | 1.11.1.15 | Phep_0690 or Phep_0691 | -
MNXR59453_i: glutathione:lipid-hydroperoxide oxidoreductase | lipid + glutathione disulfide(2-) + 2 H2O ⇌ alkyl hydroperoxide + 2 glutathione | intracellular | 1.11.1.12 | MetaCyc_GHL9_1222_MONOMER or MetaCyc_GHL9_2210_MONOMER | -
MNXR2828_i: glutathione:hydrogen-peroxide oxidoreductase | hydrogen peroxide + 2 glutathione ⇌ glutathione disulfide(2-) + 2 H2O | intracellular | 1.11.1.9 | Phep_1207 or Phep_2187 or MetaCyc_GHL9_1222_MONOMER or MetaCyc_GHL9_2210_MONOMER | -
MNXR2826_i: glutathione:NADP+ oxidoreductase | H(+) + glutathione disulfide(2-) + NADPH ⇌ NADP(+) + 2 glutathione | intracellular | 1.6.4.2, 1.8.1.7 | MetaCyc_GHL9_3030_MONOMER | -
MNXR31648_i: glutathione gamma-glutamylaminopeptidase | H2O + glutathione ⇌ L-cysteinylglycine + L-glutamate | intracellular | 2.3.2.2, 3.4.11.4, 3.4.19.13 | Phep_3731 | -
MNXR718_i: L-cysteinylglycine dipeptidase | H2O + L-cysteinylglycine ⇌ glycine + L-cysteine zwitterion | intracellular | 3.4.11.1, 3.4.11.2, 3.4.11.23, 3.4.13.-, 3.4.13.18, 3.4.13.3 | Phep_1390 or Phep_2364 or MetaCyc_GHL9_2388_MONOMER | -
MNXR15854_i: R04951 | H2O + R-S-Cysteinylglycine ⇌ S-alkyl-L-cysteine + glycine | intracellular | 3.4.11.1, 3.4.11.2, 3.4.11.23, 3.4.13.- | Phep_1390 or Phep_2364 | -
MNXR54737_i: glutathione:L-amino-acid 5-glutamyltransferase | H(+) + an L-amino acid + glutathione ⇌ 5-L-glutamyl amino acid + L-cysteinylglycine | intracellular | 2.3.2.2 | Phep_3731 or MetaCyc_GHL9_3780_MONOMER | -
MNXR54280_i: (5-L-Glutamyl)-L-amino-acid 5-glutamyltransferase (cyclizing) | H(+) + an L-amino acid + 5-oxo-L-prolinate ⇌ 5-L-glutamyl amino acid | intracellular | 2.3.2.4 | - | -
MNXR48635_i: (5-Glutamyl)-peptide:amino-acid 5-glutamyltransferase | H2O + R-S-Glutathione ⇌ H(+) + R-S-Cysteinylglycine + L-glutamate | intracellular | 2.3.2.2 | Phep_3731 | -
MNXR33124_i: 5-oxo-L-proline amidohydrolase (ATP-hydrolysing) | 2 H2O + ATP + 5-oxo-L-prolinate ⇌ H(+) + ADP + L-glutamate + phosphate | intracellular | 3.5.2.9 | - | -
MNXR18053_i: 2'-deoxyribonucleoside-diphosphate:tryparedoxin-disulfide 2'-oxidoreductase | H2O + 2'-deoxyribonucleoside diphosphate + Tryparedoxin disulfide ⇌ ribonucleoside diphosphate + Tryparedoxin | intracellular | 1.17.4.1 | Phep_0690 or Phep_0691 | -